Organism: Bos taurus
Category: Metabolite Pathway / Metabolic
Propagated by homology from SMP0032926

Description
A triglyceride (TG, triacylglycerol, TAG, or triacylglyceride) is an ester derived from glycerol and three fatty acids. Triglycerides are the main constituents of body fat in humans and other animals, as well as vegetable fat. They are also present in the blood to enable the bidirectional transference of adipose fat and blood glucose from the liver, and are a major component of human skin oils. (Wikipedia) De novo biosynthesis of triglycerides is also known as the phosphatidic acid pathway, and it is mainly associated with the liver and adipose tissue. All membrane-localized enzymes are coloured dark green in the image. First, dihydroxyacetone phosphate (or glycerone phosphate) from glycolysis is used by the cytosolic enzyme glycerol-3-phosphate dehydrogenase [NAD(+)] to synthesize sn-glycerol 3-phosphate. Second, the mitochondrial outer membrane enzyme glycerol-3-phosphate acyltransferase esterifies an acyl-group to the sn-1 position of sn-glycerol 3-phosphate to form 1-acyl-sn-glycerol 3-phosphate (lysophosphatidic acid or LPA). The next three steps are localized to the endoplasmic reticulum membrane. The enzyme 1-acyl-sn-glycerol-3-phosphate acyltransferase converts LPA into phosphatidic acid (1,2-diacyl-sn-glycerol 3-phosphate) by esterifying an acyl-group to the sn-2 position of the glycerol backbone. Next, magnesium-dependent phosphatidate phosphatase catalyzes the conversion of phosphatidic acid into diacylglycerol. Last, the enzyme diacylglycerol O-acyltransferase synthesizes triacylglycerol from diacylglycerol and a fatty acyl-CoA.

Proteins
Glycerol-3-phosphate dehydrogenase [NAD(+)], cytoplasmic (GPD1, Q5EA88)

Metabolites
Clupanodonoyl-CoA; Coenzyme A; DG(16:1(9Z)/22:5(7Z,10Z,13Z,16Z,19Z)/0:0); Dihomo-γ-Linolenoyl-CoA; Dihydroxyacetone phosphate; Glycerol 3-phosphate; Hydrogen Ion; LysoPA(16:1(9Z)/0:0); NAD; NADH; PA(16:1(9Z)/22:5(7Z,10Z,13Z,16Z,19Z)); Palmitoleyl-CoA; Phosphate; TG(16:1(9Z)/22:5(7Z,10Z,13Z,16Z,19Z)/20:3(8Z,11Z,14Z)); Water

Reactions among these elements
1. Dihydroxyacetone phosphate + NADH => Glycerol 3-phosphate + NAD; catalyst: Glycerol-3-phosphate dehydrogenase [NAD(+)], cytoplasmic (GPD1)
2. Palmitoleyl-CoA + Glycerol 3-phosphate => Coenzyme A + LysoPA(16:1(9Z)/0:0); catalyst: Glycerol-3-phosphate acyltransferase (GNPAT), glycerol-3-phosphate acyltransferase
3. LysoPA(16:1(9Z)/0:0) + Clupanodonoyl-CoA => Coenzyme A + PA(16:1(9Z)/22:5(7Z,10Z,13Z,16Z,19Z)); catalyst: 1-Acyl-sn-glycerol-3-phosphate acyltransferase (AGPAT1)
4. PA(16:1(9Z)/22:5(7Z,10Z,13Z,16Z,19Z)) + Water => DG(16:1(9Z)/22:5(7Z,10Z,13Z,16Z,19Z)/0:0) + Phosphate; catalyst: Phosphatidate phosphatase
5. DG(16:1(9Z)/22:5(7Z,10Z,13Z,16Z,19Z)/0:0) + Dihomo-γ-Linolenoyl-CoA => TG(16:1(9Z)/22:5(7Z,10Z,13Z,16Z,19Z)/20:3(8Z,11Z,14Z)) + Coenzyme A; catalyst: Diacylglycerol O-acyltransferase

References
PMID 16305752, PMID 16276094, PMID 11860120, PMID 19393038, PMID 11827942, PMID 12077321

Pathway: De Novo Triacylglycerol Biosynthesis TG(16:1(9Z)/22:5(7Z,10Z,13Z,16Z,19Z)/20:3(8Z,11Z,14Z)) (SMP0159349, PW161018)